# Glycolysis (SMP0509393)

Organism: Escherichia coli (strain 55989 / EAEC)
Category: Metabolite Pathway / Metabolic

## Description
Glycolysis is a metabolic pathway consisting of ten reactions that convert glucose to pyruvate, releasing energy to form ATP and NADH. It occurs in two phases: the chemical priming phase and the energy-yielding phase. In the priming phase, D-glucose, which can be imported or derived from galactose metabolism, is phosphorylated to glucose-6-phosphate by a hexokinase-like enzyme, using ATP. This is then converted to fructose-6-phosphate, which is further phosphorylated to fructose-1,6-bisphosphate by 6-phosphofructokinase, also using ATP. Aldolase then splits fructose-1,6-bisphosphate into dihydroxyacetone phosphate and glyceraldehyde-3-phosphate, which can interconvert via triosephosphate isomerase. In the energy-yielding phase, glyceraldehyde-3-phosphate is converted to 1,3-bisphosphoglycerate by glyceraldehyde-3-phosphate dehydrogenase, producing NADH in the process. ATP is generated when 1,3-bisphosphoglycerate is converted to 3-phosphoglycerate. Further steps involve the conversion of 3-phosphoglycerate to 2-phosphoglycerate by phosphoglycerate mutase, followed by conversion to phosphoenolpyruvate by enolase. Finally, pyruvate kinase converts phosphoenolpyruvate to pyruvate, producing ATP in the process. Pyruvate then participates in further metabolic pathways, including pyruvate metabolism, tyrosine metabolism, and the synthesis of pantothenate and CoA.

## References
PMID 3023349, PMID 8905232, PMID 9278503, PMID 2457575, PMID 2960675, PMID 8764513, PMID 14511906, PMID 2549364, PMID 1593646, PMID 6235149, PMID 6310120, PMID 9097039, PMID 16738553, PMID 9531482, PMID 1862091, PMID 2990926, PMID 2546007, PMID 4942326, PMID 2513001, PMID 16516921